Glutamate metabolism in an organism or community that the file does not name
Subsystem of JB_bin_11_pep (JianfengLiu1/Biohydrogen_GEMs_iMeta), a genome-scale metabolic model of an organism or community that the file does not name. It holds 7 reactions and 6 genes.
The model file names no subsystems; reactions are grouped by the subsystem or pathway that their identifiers have in BiGG, VMH, KEGG or MetaCyc, so a group may be only a fragment of its pathway.

reaction | equation | compartment | EC | gene rule | PMID
UDP N acetylglucosamine diphosphorylase | N-Acetyl-D-glucosamine 1-phosphate + H+ + UTP <=> Diphosphate + UDP-N-acetyl-D-galactosamine | cytosol | 2.7.7.23 | - | -
Glutamine synthetase | ATP + L-Glutamate + Ammonium => ADP + L-Glutamine + H+ + Phosphate | cytosol | 6.3.1.2 | JB_bin_11_GM001770 | -
Glutaminase | L-Glutamine + H2O => L-Glutamate + Ammonium | cytosol | 1.4.1.13, 1.4.7.1, 3.5.1.2, 3.5.1.38, 4.3.3.6, 6.3.4.2, 6.3.5.2, 6.3.5.4, 6.3.5.5 | JB_bin_11_GM000216 or JB_bin_11_GM000718 | -
Glutamate dehydrogenase  NAD | L-Glutamate + H2O + NAD+ <=> 2-Oxoglutarate + H+ + NADH + Ammonium | cytosol | 1.4.1.2, 1.4.1.3, 1.4.1.4 | JB_bin_11_GM001176 | -
Glutamate dehydrogenase (NADP) | L-Glutamate + H2O + NADP+ <=> 2-Oxoglutarate + H+ + NADPH + Ammonium | cytosol | 1.4.1.13, 1.4.1.3, 1.4.1.4 | JB_bin_11_GM001176 | -
Glutamate synthase  NADH2 | 2-Oxoglutarate + L-Glutamine + H+ + NADH => 2 L-Glutamate + NAD+ | cytosol | 1.4.1.14 | JB_bin_11_GM000216 or JB_bin_11_GM001474 or JB_bin_11_GM002555 | -
Glutamate synthase (NADPH) | 2-Oxoglutarate + L-Glutamine + H+ + NADPH => 2 L-Glutamate + NADP+ | cytosol | 1.4.1.13 | JB_bin_11_GM000216 or JB_bin_11_GM001474 or JB_bin_11_GM002555 | -

Genes: JB_bin_11_GM001770, JB_bin_11_GM001176, JB_bin_11_GM000216, JB_bin_11_GM000718, JB_bin_11_GM001474, JB_bin_11_GM002555